Lactobacillus rhamnosus strain Lr071 (Tjmoutinho/Lactobacillus): Glycerophospholipid metabolism
Organism: Lacticaseibacillus rhamnosus
10 reactions and 11 genes.
The model file names no subsystems; reactions are grouped by the subsystem or pathway that their identifiers have in BiGG, VMH, KEGG or MetaCyc, so a group may be only a fragment of its pathway.

1. sn-Glycero-3-phosphocholine glycerophosphohydrolase (rxn00758_c), EC 3.1.4.2, 3.1.4.46
   H2O + Glycerophosphocholine → H+ + Glycerol-3-phosphate + Choline  (cytosol)
   Genes: 47715__SBML_DOT]SBML_DOT__peg_._137 or 47715__SBML_DOT]SBML_DOT__peg_._2123 or 47715__SBML_DOT]SBML_DOT__peg_._2406

2. sn-Glycerol-3-phosphate:NADP+ 2-oxidoreductase (rxn00612_c), EC 1.1.1.94
   NADP + Glycerol-3-phosphate ⇌ NADPH + H+ + Glycerone-phosphate  (cytosol)
   Genes: 47715__SBML_DOT]SBML_DOT__peg_._1079 or 47715__SBML_DOT]SBML_DOT__peg_._1079

3. sn-Glycerol-3-phosphate:NAD+ 2-oxidoreductase (rxn00611_c), EC 1.1.1.8, 1.1.1.94
   NAD + Glycerol-3-phosphate ⇌ NADH + H+ + Glycerone-phosphate  (cytosol)
   Genes: 47715__SBML_DOT]SBML_DOT__peg_._1079 or 47715__SBML_DOT]SBML_DOT__peg_._1079

4. Acyl-CoA:glycerone-phosphate O-acyltransferase (rxn05919_c), EC 2.3.1.42
   Glycerone-phosphate + Acyl-CoA ⇌ CoA + Acylglycerone phosphate  (cytosol)
   Genes: 47715__SBML_DOT]SBML_DOT__peg_._3354

5. sn-Glycerol-3-phosphate:(acceptor) 2-oxidoreductase (rxn00616_c), EC 1.1.5.3, 1.1.99.5
   FAD + H+ + Glycerol-3-phosphate ⇌ Glycerone-phosphate + FADH2  (cytosol)
   Genes: 47715__SBML_DOT]SBML_DOT__peg_._3118

6. sn-Glycero-3-phosphoethanolamine glycerophosphohydrolase (rxn01073_c), EC 3.1.4.2, 3.1.4.46
   H2O + Glycerophosphoethanolamine ⇌ H+ + Glycerol-3-phosphate + Aminoethanol  (cytosol)
   Genes: 47715__SBML_DOT]SBML_DOT__peg_._137 or 47715__SBML_DOT]SBML_DOT__peg_._2123 or 47715__SBML_DOT]SBML_DOT__peg_._2406

7. CTP:sn-glycerol-3-phosphate cytidylyltransferase (rxn00621_c), EC 2.7.7.39
   CTP + Glycerol-3-phosphate → PPi + CDPglycerol  (cytosol)

8. ethanolamine ammonia-lyase (acetaldehyde-forming) (rxn00539_c), EC 4.3.1.7
   Aminoethanol ⇌ NH3 + Acetaldehyde  (cytosol)
   Genes: 47715__SBML_DOT]SBML_DOT__peg_._159 or 47715__SBML_DOT]SBML_DOT__peg_._3061 or 47715__SBML_DOT]SBML_DOT__peg_._343

9. ATP:choline phosphotransferase (rxn00751_c), EC 2.7.1.32
   ATP + Choline ⇌ ADP + H+ + Phosphocholine  (cytosol)
   Genes: 47715__SBML_DOT]SBML_DOT__peg_._1297

10. CTP:ethanolamine-phosphate cytidylyltransferase (rxn01479_c), EC 2.7.7.14
   CTP + Phosphoethanolamine ⇌ PPi + CDPethanolamine  (cytosol)
   Genes: 47715__SBML_DOT]SBML_DOT__peg_._1545

Genes: 47715__SBML_DOT]SBML_DOT__peg_._159, 47715__SBML_DOT]SBML_DOT__peg_._3061, 47715__SBML_DOT]SBML_DOT__peg_._343, 47715__SBML_DOT]SBML_DOT__peg_._1079, 47715__SBML_DOT]SBML_DOT__peg_._137, 47715__SBML_DOT]SBML_DOT__peg_._2123, 47715__SBML_DOT]SBML_DOT__peg_._2406, 47715__SBML_DOT]SBML_DOT__peg_._1545, 47715__SBML_DOT]SBML_DOT__peg_._1297, 47715__SBML_DOT]SBML_DOT__peg_._3354, 47715__SBML_DOT]SBML_DOT__peg_._3118